Glycine, serine and threonine metabolism in Levilactobacillus brevis
Subsystem of Lactobacillus brevis strain G430 (Tjmoutinho/Lactobacillus), a genome-scale metabolic model of Levilactobacillus brevis. It holds 10 reactions and 11 genes.
The model file names no subsystems; reactions are grouped by the subsystem or pathway that their identifiers have in BiGG, VMH, KEGG or MetaCyc, so a group may be only a fragment of its pathway.

1. ATP:(R)-glycerate 3-phosphotransferase, EC 2.7.1.31
   ATP + Glycerate <-> ADP + H+ + 3-Phosphoglycerate  (cytosol)
   Genes: 1580_._129_._peg_._93

2. D-Glycerate:NADP+ 2-oxidoreductase, EC 1.1.1.79, 1.1.1.81
   NADP + Glycerate <-> NADPH + H+ + Hydroxypyruvate  (cytosol)
   Genes: (1580_._129_._peg_._1088 or 1580_._129_._peg_._2373) or (1580_._129_._peg_._1088 or 1580_._129_._peg_._2373)

3. D-Glycerate:NAD+ 2-oxidoreductase, EC 1.1.1.26, 1.1.1.29, 1.1.1.81
   NAD + Glycerate <-> NADH + H+ + Hydroxypyruvate  (cytosol)
   Genes: (1580_._129_._peg_._1088 or 1580_._129_._peg_._2373) or (1580_._129_._peg_._1088 or 1580_._129_._peg_._2373) or (1580_._129_._peg_._1088 or 1580_._129_._peg_._2373)

4. ATP:L-homoserine O-phosphotransferase, EC 2.7.1.39
   ATP + L-Homoserine <-> ADP + H+ + O-Phospho-L-homoserine  (cytosol)
   Genes: 1580_._129_._peg_._1143

5. rxn12191, EC 1.1.1.-, 1.1.1.1
   NADP + Choline <-> NADPH + H+ + Betaine aldehyde  (cytosol)
   Genes: 1580_._129_._peg_._1121 or 1580_._129_._peg_._1505 or 1580_._129_._peg_._2414 or 1580_._129_._peg_._643 or 1580_._129_._peg_._885

6. choline dehydrogenase, EC 1.1.1.1
   NAD + Choline <-> NADH + H+ + Betaine aldehyde  (cytosol)
   Genes: 1580_._129_._peg_._1121 or 1580_._129_._peg_._1505 or 1580_._129_._peg_._2414 or 1580_._129_._peg_._643 or 1580_._129_._peg_._885

7. S-Adenosyl-L-methionine:glycine N-methyltransferase, EC 2.1.1.156, 2.1.1.162, 2.1.1.20
   S-Adenosyl-homocysteine + H+ + Sarcosine -> S-Adenosyl-L-methionine + Glycine  (cytosol)

8. 5,10-Methylenetetrahydrofolate:glycine hydroxymethyltransferase, EC 2.1.2.1
   H2O + Glycine + 5-10-Methylenetetrahydrofolate <-> L-Serine + Tetrahydrofolate  (cytosol)
   Genes: 1580_._129_._peg_._272

9. L-Arginine:glycine amidinotransferase, EC 2.1.4.1
   Glycine + L-Arginine <-> Ornithine + Glycocyamine  (cytosol)
   Genes: 1580_._129_._peg_._2135

10. Trimethylaminoacetate:L-homosysteine S-methyltransferase, EC 2.1.1.5
   Homocysteine + BET -> L-Methionine + Dimethylglycine  (cytosol)

Genes: 1580_._129_._peg_._93, 1580_._129_._peg_._272, 1580_._129_._peg_._1088, 1580_._129_._peg_._2373, 1580_._129_._peg_._1143, 1580_._129_._peg_._2135, 1580_._129_._peg_._1121, 1580_._129_._peg_._1505, 1580_._129_._peg_._2414, 1580_._129_._peg_._643, 1580_._129_._peg_._885